Carbapenem biosynthesis - Methylosinus sp. 3S-1
KEGG pathway myss00332
Organism: Methylosinus sp. 3S-1 (Prokaryotes > Bacteria > Alphaproteobacteria > Methylosinus)
Genes are placed on KEGG's reference pathway by orthology. The organism may not use every step.
Only part of this genome's gene assignments is listed here.
Class: Metabolism > Biosynthesis of other secondary metabolites

[Reactions]
* L-Glutamate => L-Glutamyl 5-phosphate. ATP + L-Glutamate <=> ADP + L-Glutamyl 5-phosphate (R00239, EC 2.7.2.11). Catalysed by glutamate 5-kinase: proB (Ms3S1_04420).
